L-ascorbate biosynthesis in an organism or community that the file does not name
Subsystem of new_model_v2 (LewisLabUCSD/celegans_reconciliation), a genome-scale metabolic model of an organism or community that the file does not name. It holds 4 reactions and 6 genes.

1. GLNLASE_c, EC 3.1.1.17
   H2O + L-gulono-1,4-lactone <-> H+ + L-Gulonate  (cytosol)

2. UDP-glucuronate glucuronohydrolase, EC 2.4.1.17
   H2O + UDP-D-glucuronate -> H+ + UDP + D-Glucuronate  (cytosol)
   Genes: (T04H1.8) or (T04H1.7) or (F39G3.1) or (F35H8.6) or (C18C4.3) or (B0310.5)
   Note: proteins: T04H1.8, T04H1.7, F39G3.1, F35H8.6, C18C4.3, B0310.5

3. L-gulonolactone oxidase, EC 1.1.3.8
   O2 + L-gulono-1,4-lactone -> Hydrogen peroxide + L-xylo-hexulonolactone  (cytosol)

4. RXN3DJ_13_c
   L-xylo-hexulonolactone -> 2 H+ + L-Ascorbate  (cytosol)
   Note: Spontaneous reaction

Genes: T04H1.8, T04H1.7, F39G3.1, F35H8.6, C18C4.3, B0310.5